One subsystem of AGORA2 Fusobacterium necrophorum subsp funduliforme ATCC 51357, a genome-scale metabolic model of Fusobacterium necrophorum subsp funduliforme ATCC 51357, version 2.01: 5 reactions and 5 genes.

1. Coproporphyrinogen Oxidase (O2 Required), EC 1.3.3.3
   Coproporphyrinogen III + 2 H+ + O2 → 2 CO2 + 2 H2O + Protoporphyrinogen IX  (cytosol)
   Genes: HMPREF1049_RS05380

2. glutamate-1-semialdehyde aminotransferase, EC 5.4.3.8
   L-Glutamate 1-semialdehyde ⇌ 5-Amino-4-oxopentanoate  (cytosol)
   Genes: HMPREF1049_RS04985

3. Porphobilinogen Synthase, EC 4.2.1.24
   2 5-Amino-4-oxopentanoate → 2 H2O + H+ + Porphobilinogen  (cytosol)
   Genes: HMPREF1049_RS04980

4. Hydroxymethylbilane Synthase, EC 2.5.1.61, 4.3.1.8
   H2O + 4 Porphobilinogen → Hydroxymethylbilane + 4 Ammonium  (cytosol)
   Genes: HMPREF1049_RS04950

5. Uroporphyrinogen-Iii Synthase, EC 4.2.1.75
   Hydroxymethylbilane → H2O + Uroporphyrinogen III  (cytosol)
   Genes: HMPREF1049_RS04970

Subsystem: Heme synthesis